Arachidonic acid metabolism in Saccharomyces cerevisiae S288C
Subsystem of Model Exported from COBRA Toolbox (hongzhonglu/yeast_GEM_multi_omics_analysis), a genome-scale metabolic model of Saccharomyces cerevisiae S288C. It holds 6 reactions and 1 gene.

1. leukotriene A4 hydrolase (r_0703)
   H2O + leukotriene A4 ⇌ (5S,6S)-di-HETE  (cytoplasm)
   Genes: LAP2 [YNL045W]

2. leukotriene A4 hydrolase (r_0704)
   H2O + leukotriene A4 ⇌ (5S,6S)-di-HETE  (cytoplasm)
   Genes: LAP2 [YNL045W]

3. leukotriene A4 hydrolase (r_0705)
   H2O + leukotriene A4 ⇌ Delta(6)-trans,Delta(8)-cis-leukotriene B4  (cytoplasm)
   Genes: LAP2 [YNL045W]

4. leukotriene A4 hydrolase (r_0706)
   H2O + leukotriene A4 ⇌ Delta(6)-trans,Delta(8)-cis-leukotriene B4  (cytoplasm)
   Genes: LAP2 [YNL045W]

5. leukotriene A4 hydrolase (r_0707)
   H2O + leukotriene A4 ⇌ leukotriene B4  (cytoplasm)
   Genes: LAP2 [YNL045W]

6. leukotriene A4 hydrolase (r_0708)
   H2O + leukotriene A4 ⇌ leukotriene B4  (cytoplasm)
   Genes: LAP2 [YNL045W]